262728.6 (emmamglass/PATHGENN): Pentose phosphate pathway
Organism: Haemophilus influenzae R2866
17 reactions and 22 genes.
The model file names no subsystems; reactions are grouped by the subsystem or pathway that their identifiers have in BiGG, VMH, KEGG or MetaCyc, so a group may be only a fragment of its pathway.
Identifiers like mbj:KQ51_01759 are KEGG genes, often of other species, which seem to stand in for this genome's matching genes.

- D-Ribose + ATP ⇌ ribose-5-phosphate + ADP + H+ in the cytosol. Ribokinase (EC 2.7.1.15), encoded by mbj:KQ51_01759 or eclo:ENC_28190 or hiz:R2866_0071 or pvg:CRN77_11395.
- ATP + ribose-5-phosphate ⇌ AMP + H+ + PRPP in the cytosol. 5-phosphoribose pyrophosphorylase (EC 2.7.6.1), encoded by hiz:R2866_1139.
- ribose-5-phosphate ⇌ D-Ribulose5-phosphate in the cytosol. 5-phosphoribose isomerase (EC 5.3.1.6), encoded by hie:R2846_0115 or pcay:FRD00_24375.
- NADP + 6-Phospho-D-gluconate ⇌ NADPH + CO2 + D-Ribulose5-phosphate in the cytosol. Phosphogluconate Dehydrogenase (Decarboxylating) (EC 1.1.1.351, 1.1.1.44), encoded by mkr:MKOR_00050 or hiz:R2866_0030.
- D-Ribulose5-phosphate ⇌ D-Xylulose5-phosphate in the cytosol. Erythrose-4-Phosphate Epimerase (EC 5.1.3.1), encoded by hiz:R2866_0018.
- alpha-D-Ribose 5-phosphate + D-Xylulose5-phosphate ⇌ Glyceraldehyde3-phosphate + Sedoheptulose7-phosphate in the cytosol. Transketolase (EC 2.2.1.1), encoded by apv:Apar_0129 or hiu:HIB_11930.
- D-Xylulose5-phosphate + D-Erythrose4-phosphate ⇌ Glyceraldehyde3-phosphate + 6-O-phosphonato-beta-D-fructofuranose in the cytosol. D-Fructose 6-phosphate:D-glyceraldehyde-3-phosphate glycolaldehyde transferase (EC 2.2.1.1), encoded by apv:Apar_0129 or hiu:HIB_11930.
- 2-Keto-3-deoxy-6-phosphogluconate ⇌ Pyruvate + Glyceraldehyde3-phosphate in the cytosol. 2-Dehydro-3-Deoxy-D-Gluconate-6-Phosphate D-Glyceraldehyde-3-Phosphate-Lyase (EC 4.1.2.-, 4.1.2.14), encoded by hiz:R2866_0657.
- deoxyribose-5-phosphate ⇌ Acetaldehyde + Glyceraldehyde3-phosphate in the cytosol. 2-Deoxy-D-Ribose-5-Phosphate Acetaldehyde-Lyase (D-Glyceraldehyde-3-Phosphate-Forming) (EC 4.1.2.4), encoded by hiz:R2866_1284 or tid:Thein_0176.
- Glyceraldehyde3-phosphate + Sedoheptulose7-phosphate ⇌ D-fructose-6-phosphate + D-Erythrose4-phosphate in the cytosol. Transaldolase (EC 2.2.1.2), encoded by hiz:R2866_1275.
- deoxyribose-5-phosphate + ADP + H+ ⇌ Thyminose + ATP in the cytosol. Deoxyribokinase (EC 2.7.1.15), encoded by mbj:KQ51_01759 or eclo:ENC_28190 or hiz:R2866_0071 or pvg:CRN77_11395.
- NADP + beta-D-Glucose 6-phosphate ⇌ NADPH + H+ + 6-phospho-D-glucono-1-5-lactone in the cytosol. 6-phosphoglucose dehydrogenase (EC 1.1.1.49), encoded by hiz:R2866_0026.
- 6-phospho-D-glucono-1-5-lactone + H2O ⇌ H+ + 6-Phospho-D-gluconate in the cytosol. 6-Phosphogluconolactonase (EC 3.1.1.31), encoded by hiz:R2866_0027.
- GLCN + ATP ⇌ ADP + H+ + 6-Phospho-D-gluconate in the cytosol. Gluconokinase (EC 2.7.1.12), encoded by pstu:UIB01_10980.
- 2-keto-3-deoxygluconate + ATP ⇌ 2-Dehydro-3-deoxy-D-galactonate 6-phosphate + ADP + H+ in the cytosol. ATP:2-dehydro-3-deoxy-D-gluconate 6-phosphotransferase (EC 2.7.1.45), encoded by hiz:R2866_0655.
- ATP + Glycerate ⇌ ADP + H+ + 2-Phospho-D-glycerate in the cytosol. ATP:(R)-glycerate 2-phosphotransferase (EC 2.7.1.-, 2.7.1.165, 2.7.1.31), encoded by hiz:R2866_0510.
- Ribose 1-phosphate ⇌ alpha-D-Ribose 5-phosphate in the cytosol. Phosphoglucomutase (EC 5.4.2.2, 5.4.2.7), encoded by salx:SALLE_v1c03860.

Genes: mkr:MKOR_00050, hiz:R2866_0030, mbj:KQ51_01759, eclo:ENC_28190, hiz:R2866_0071, pvg:CRN77_11395, apv:Apar_0129, hiu:HIB_11930, hiz:R2866_0027, hiz:R2866_0657, hiz:R2866_0026, hiz:R2866_0655, pstu:UIB01_10980, hiz:R2866_0510, hiz:R2866_1284, tid:Thein_0176, hiz:R2866_1139, salx:SALLE_v1c03860, hie:R2846_0115, pcay:FRD00_24375, hiz:R2866_0018, hiz:R2866_1275